AGORA2 Klebsiella pneumoniae subsp pneumoniae KPNIH18: Fatty acid biosynthesis
Organism: Klebsiella pneumoniae subsp pneumoniae KPNIH18
3 reactions and 4 genes.
Reactions are grouped by the subsystem they have in other AGORA2 strains.

1. 3-Hydroxy-OPC4-CoA :NAD+ Oxidoreductase
   3-Hydroxy-OPC4-CoA + NAD+ ⇌ 3-Oxo-OPC4-CoA + H+ + NADH  (cytoplasm)
   Genes: WP_071526697.1 or KPNIH18_RS12415 or KPNIH18_RS26685 or KPNIH18_RS05695

2. 3-Hydroxy-OPC6-CoA:NAD+ Oxidoreductase
   3-Hydroxy-OPC6-CoA + NAD+ ⇌ 3-Oxo-OPC6-CoA + H+ + NADH  (cytoplasm)
   Genes: KPNIH18_RS26685 or KPNIH18_RS05695 or WP_071526697.1 or KPNIH18_RS12415

3. 3-Hydroxy-OPC8-CoA:NAD+ Oxidoreductase
   3-Hydroxy-OPC8-CoA + NAD+ ⇌ 3-Oxo-OPC8-CoA + H+ + NADH  (cytoplasm)
   Genes: KPNIH18_RS12415 or WP_071526697.1 or KPNIH18_RS05695 or KPNIH18_RS26685